One subsystem of KBase model GCF_001547995.1, a genome-scale metabolic model of Asaia bogorensis NBRC 16594: 5 reactions and 3 genes.
The model file names no subsystems; reactions are grouped by the subsystem or pathway that their identifiers have in BiGG, VMH, KEGG or MetaCyc, so a group may be only a fragment of its pathway.

- NAD + 2-methyl-3-hydroxy-butyryl-CoA <-> NADH + H+ + 2-Methylacetoacetyl-CoA in the cytosol. (2S,3S)-3-hydroxy-2-methylbutanoyl-CoA:NAD+ oxidoreductase (EC 1.1.1.178, 1.1.1.35), encoded by Asbog_RS04745. KEGG R04203.
- 2-Oxoglutarate + L-Isoleucine <-> L-Glutamate + 3MOP in the cytosol. L-Isoleucine:2-oxoglutarate aminotransferase (EC 2.6.1.42), encoded by Asbog_RS01455. KEGG R02199.
- 2-Oxoglutarate + L-Valine <-> L-Glutamate + 3-Methyl-2-oxobutanoate in the cytosol. L-Valine:2-oxoglutarate aminotransferase (EC 2.6.1.42, 2.6.1.6), encoded by Asbog_RS01455. KEGG R01214.
- 2-Oxoglutarate + L-Leucine <-> L-Glutamate + 4MOP in the cytosol. L-Leucine:2-oxoglutarate aminotransferase (EC 2.6.1.42, 2.6.1.6, 2.6.1.67), encoded by Asbog_RS01455. KEGG R01090.
- L-Alanine + 3-Oxo-2-methylpropanoate <-> Pyruvate + L-3-Amino-isobutyrate in the cytosol. L-Alanine:3-oxopropanoate aminotransferase (EC 2.6.1.18), encoded by Asbog_RS08560. KEGG R04187.

Subsystem: Valine, leucine and isoleucine degradation